One subsystem of Results_151012_glucose_0.25_iMM904_NADcorrected_1127_FTHFLm_YPD_g_m_n_c (tlawrence3/Tasmanian-Devil), a genome-scale metabolic model of Saccharomyces cerevisiae S288C: 18 reactions and 12 genes.
The model file names no subsystems; reactions are grouped by the subsystem or pathway that their identifiers have in BiGG, VMH, KEGG or MetaCyc, so a group may be only a fragment of its pathway.

- 2_Oxobutanoate + Pyruvate => S 2 Aceto 2 hydroxybutanoate + CO2 in the mitochondrion. 2 aceto 2 hydroxybutanoate synthase  mitochondrial (EC 2.2.1.6), encoded by ILV6 [YCL009C] and ILV2 [YMR108W].
- S 2 Aceto 2 hydroxybutanoate => R 2 3 Dihydroxy 3 methylpentanoate in the mitochondrion. Ketol acid reductoisomerase  2 Aceto 2 hydroxybutanoate   mitochondrial (EC 1.1.1.86), encoded by ILV5 [YLR355C].
- R 2 3 Dihydroxy 3 methylpentanoate => S 3 Methyl 2 oxopentanoate in the mitochondrion. Dihydroxy acid dehydratase  2 3 dihydroxy 3 methylpentanoate   mitochondrial (EC 4.2.1.9), encoded by ILV3 [YJR016C].
- 2_Oxoglutarate + L_Isoleucine <=> S 3 Methyl 2 oxopentanoate + L_Glutamate in the mitochondrion. Isoleucine transaminase  mitochondrial (EC 2.6.1.42), encoded by BAT1 [YHR208W].
- 2 Pyruvate => S 2 Acetolactate + CO2 in the mitochondrion. Acetolactate synthase  mitochondrial (EC 2.2.1.6), encoded by ILV6 [YCL009C] and ILV2 [YMR108W].
- S 2 Acetolactate => R 2 3 Dihydroxy 3 methylbutanoate in the mitochondrion. Acetohydroxy acid isomeroreductase  mitochondrial (EC 1.1.1.383, 1.1.1.86), encoded by ILV5 [YLR355C].
- R 2 3 Dihydroxy 3 methylbutanoate => 3 Methyl 2 oxobutanoate in the mitochondrion. Dihydroxy acid dehydratase  2 3 dihydroxy 3 methylbutanoate   mitochondrial (EC 4.2.1.9), encoded by ILV3 [YJR016C].
- 3 Methyl 2 oxobutanoate + Acetyl_CoA => 3 Carboxy 3 hydroxy 4 methylpentanoate + Coenzyme_A in the mitochondrion. 2 isopropylmalate synthase  mitochondrial (EC 2.3.3.13), encoded by LEU4 [YNL104C].
- 2_Oxoglutarate + L_Isoleucine <=> S 3 Methyl 2 oxopentanoate + L_Glutamate in the cytosol. Isoleucine transaminase (EC 2.6.1.42), encoded by BAT2 [YJR148W].
- 2_Oxoglutarate + L_Leucine <=> 4 Methyl 2 oxopentanoate + L_Glutamate in the cytosol. Leucine transaminase (EC 2.6.1.42, 2.6.1.6, 2.6.1.67), encoded by BAT2 [YJR148W].
- 2_Oxoglutarate + L_Valine <=> 3 Methyl 2 oxobutanoate + L_Glutamate in the cytosol. Valine transaminase (EC 2.6.1.42, 2.6.1.6), encoded by BAT2 [YJR148W].
- 3 Methyl 2 oxobutanoate + Acetyl_CoA => 3 Carboxy 3 hydroxy 4 methylpentanoate + Coenzyme_A in the cytosol. 2-isopropylmalate synthase (EC 2.3.3.13), encoded by LEU9 [YOR108W] or LEU4 [YNL104C].
- 2_Isopropylmaleate <=> 3 Carboxy 3 hydroxy 4 methylpentanoate in the cytosol. 2-isopropylmalate hydratase (EC 4.2.1.33), encoded by LEU1 [YGL009C].
- 3 Carboxy 2 hydroxy 4 methylpentanoate => 3 Carboxy 4 methyl 2 oxopentanoate in the cytosol. 3-isopropylmalate dehydrogenase (EC 1.1.1.85), encoded by LEU2 [YCL018W].
- 3 Carboxy 4 methyl 2 oxopentanoate => 4 Methyl 2 oxopentanoate + CO2 in the cytosol. 2-Oxo-4-methyl-3-carboxypentanoate decarboxylation (EC 1.1.1.85), encoded by BAT2 [YJR148W].
- 3 Carboxy 2 hydroxy 4 methylpentanoate <=> 2_Isopropylmaleate in the cytosol. 3-isopropylmalate dehydratase (EC 4.2.1.33), encoded by LEU1 [YGL009C].
- L_Threonine => 2_Oxobutanoate in the cytosol. L-threonine deaminase (EC 4.3.1.19), encoded by CHA1 [YCL064C] or SRY1 [YKL218C].
- 2_Oxoglutarate + L_Valine => 3 Methyl 2 oxobutanoate + L_Glutamate in the mitochondrion. Valine transaminase  mitochondiral (EC 2.6.1.42, 2.6.1.6), encoded by BAT1 [YHR208W].

Genes: ILV6, ILV2, ILV3, BAT2, BAT1, LEU2, LEU1, LEU9, LEU4, ILV5, CHA1, SRY1

Subsystem: Valine, leucine, and isoleucine metabolism